Pentose and glucuronate interconversions in Streptococcus pyogenes serotype M49 (strain NZ131)
Subsystem of Path2Models BMID000000140874, a genome-scale metabolic model of Streptococcus pyogenes serotype M49 (strain NZ131). It holds 8 reactions and 16 genes.
The model assigns no subsystems; reactions are grouped by the KEGG pathway of their KEGG reaction, so a group may be only a fragment of its pathway. Arrows are two-way because the pipeline did not curate directions.

reaction | equation | compartment | EC | gene rule | PMID
D-Ribulose-5-phosphate 3-epimerase | D-xylulose 5-phosphate(2-) <-> D-ribulose 5-phosphate(2-) | intracellular | 5.1.3.1 | Spy49_0224 or MetaCyc_GC4Q_433_MONOMER | -
3-dehydro-L-gulonate-6-phosphate carboxy-lyase | H(+) + 3-dehydro-L-gulonate 6-phosphate <-> L-xylulose 5-phosphate(2-) + CO(2) | intracellular | 4.1.1.85 | Spy49_0156 or MetaCyc_GC4Q_373_MONOMER | -
L-ribulose-5-phosphate 3-epimerase | L-xylulose 5-phosphate(2-) <-> L-ribulose 5-phosphate(2-) | intracellular | 5.-.-.-, 5.1.3.1, 5.1.3.22 | Spy49_0157 or MetaCyc_GC4Q_374_MONOMER | -
L-ribulose-5-phosphate 4-epimerase | D-xylulose 5-phosphate(2-) <-> L-ribulose 5-phosphate(2-) | intracellular | 5.1.3.4 | Spy49_0158 or MetaCyc_GC4Q_375_MONOMER | -
UTP:alpha-D-glucose-1-phosphate uridylyltransferase | H(+) + diphosphate(3-) + UDP-D-glucose(2-) <-> H(+) + UTP (3-) + alpha-D-glucose 1-phosphate(2-) | intracellular | 2.7.7.9 | Spy49_0191c or Spy49_1808 or MetaCyc_GC4Q_1958_MONOMER or MetaCyc_GC4Q_403_MONOMER | -
UDP-glucose:NAD+ 6-oxidoreductase | H2O + UDP-D-glucose(2-) + 2 NAD(+) <-> 3 H(+) + 2 NADH(2-) + UDP-alpha-D-glucuronate(3-) | intracellular | 1.1.1.22 | Spy49_0459 or Spy49_1806 or MetaCyc_GC4Q_1957_MONOMER or MetaCyc_GC4Q_664_MONOMER | -
D-altronate hydro-lyase (2-dehydro-3-deoxy-D-gluconate-forming) | H2O + 2-dehydro-3-deoxy-D-gluconate <-> D-altronate | intracellular | 4.2.1.7 | - | -
D-mannonate hydro-lyase | H2O + 2-dehydro-3-deoxy-D-gluconate <-> D-mannonate | intracellular | 4.2.1.8 | - | -